Achromobacter xylosoxidans GCA_014490035.1 (cristalzucsd/Achromobacter_xylosoxidans): Pentose phosphate pathway
Organism: Achromobacter xylosoxidans
10 reactions and 10 genes.
The model file names no subsystems; reactions are grouped by the subsystem or pathway that their identifiers have in BiGG, VMH, KEGG or MetaCyc, so a group may be only a fragment of its pathway.

1. 6-phosphogluconate dehydratase (EDD), EC 4.2.1.12
   6-Phospho-D-gluconate → H2O + 2-Dehydro-3-deoxy-D-gluconate 6-phosphate  (cytoplasm)
   Genes: G_QNP85195__46__1
   Rhea 17280, 17278; KEGG R02036; MetaNetX MNXR97898

2. 2-dehydro-3-deoxy-phosphogluconate aldolase (EDA), EC 4.1.2.14, 4.1.2.55
   2-Dehydro-3-deoxy-D-gluconate 6-phosphate → Glyceraldehyde 3-phosphate + Pyruvate  (cytoplasm)
   Genes: G_QNP85022__46__1
   Rhea 17092, 17091; KEGG R05605; MetaNetX MNXR97897

3. Transaldolase (TALA), EC 2.2.1.2
   Glyceraldehyde 3-phosphate + Sedoheptulose 7-phosphate ⇌ D-Erythrose 4-phosphate + D-Fructose 6-phosphate  (cytoplasm)
   Genes: G_QNP87320__46__1 or G_QNP87320__46__1
   Rhea 17056, 17055; KEGG R01827; MetaNetX MNXR104715

4. Sedoheptulose 1,7-bisphosphate D-glyceraldehyde-3-phosphate-lyase (FBA3), EC 4.1.2.13
   Sedoheptulose 1,7-bisphosphate ⇌ Dihydroxyacetone phosphate + D-Erythrose 4-phosphate  (cytoplasm)
   Genes: G_QNP87266__46__1
   Rhea 30167, 30170; KEGG R01829; MetaNetX MNXR99461

5. Transketolase (TKT2), EC 2.2.1.1
   D-Xylulose 5-phosphate + D-Erythrose 4-phosphate ⇌ Glyceraldehyde 3-phosphate + D-Fructose 6-phosphate  (cytoplasm)
   Genes: (G_QNP87474__46__1 and G_QNP87473__46__1) or G_QNP87216__46__1
   Rhea 27627, 27628; KEGG R01830; MetaNetX MNXR104869

6. Transketolase (TKT1), EC 2.2.1.1
   Alpha-D-Ribose 5-phosphate + D-Xylulose 5-phosphate ⇌ Glyceraldehyde 3-phosphate + Sedoheptulose 7-phosphate  (cytoplasm)
   Genes: G_QNP87216__46__1 or G_QNP87473__46__1 or G_QNP87216__46__1
   MetaNetX MNXR104868

7. Phosphogluconate dehydrogenase (GND), EC 1.1.1.44, 1.1.1.351
   6-Phospho-D-gluconate + NADP+ → D-Ribulose 5-phosphate + NADPH + CO2  (cytoplasm)
   Rhea 10116, 10117; KEGG R01528; MetaNetX MNXR100389

8. Ribulose 5-phosphate 3-epimerase (RPE), EC 5.1.3.1
   D-Ribulose 5-phosphate ⇌ D-Xylulose 5-phosphate  (cytoplasm)
   Genes: G_QNP86265__46__1
   Rhea 13677, 13680; KEGG R01529; MetaNetX MNXR104083

9. Ribose-5-phosphate isomerase (RPI), EC 5.3.1.6
   Alpha-D-Ribose 5-phosphate ⇌ D-Ribulose 5-phosphate  (cytoplasm)
   Genes: G_QNP84109__46__1
   MetaNetX MNXR104084

10. Glucose 6-phosphate dehydrogenase (G6PDH2r), EC 1.1.1.363, 1.1.1.49
   NADP+ + D-Glucose 6-phosphate ⇌ H+ + 6-phospho-D-glucono-1,5-lactone + NADPH  (cytoplasm)
   Genes: G_QNP84068__46__1
   Rhea 15842, 15843; KEGG R00835; MetaNetX MNXR99907